Pathway: Integrated stress response (ISR) signaling pathway - Yersinia pestis Nepal516 (biovar Antiqua)
KEGG pathway ypn04156
Organism: Yersinia pestis Nepal516 (biovar Antiqua) (Prokaryotes > Bacteria > Enterobacteria > Yersinia)
Projected from a reference pathway through KEGG orthologs, so not all of it need apply to this organism.
Class: Cellular Processes > Cell growth and death

[Genes]
- YPN_0970: heat shock protein HtpG [K04079]
- YPN_r033: tRNA-Met [K14230]
- YPN_r049: tRNA-Met [K14230]
- YPN_r053: tRNA-Met [K14230]
- YPN_r092: tRNA-Met [K14230]
- YPN_r093: tRNA-Met [K14230]
- YPN_r097: tRNA-Met [K14230]
- YPN_0341: chaperone protein DnaK [K04043]
- YPN_3319: 60 kDa chaperonin [K04077; EC 5.6.1.7]
